A KEGG organism pathway
Organism: Mycobacterium sp. KMS (Prokaryotes > Bacteria > Actinomycetota > Mycobacterium)
Genes are placed on KEGG's reference pathway by orthology. The organism may not use every step.

Reaction sequence 1 (genes listed for only part of it):
(1) Geranylgeranyl diphosphate => Prephytoene diphosphate. 2 Geranylgeranyl diphosphate <=> Diphosphate + Prephytoene diphosphate (R02065, EC 2.5.1.32). Catalysed by 15-cis-phytoene synthase: Mkms_5164.
(2) Prephytoene diphosphate => 15-cis-Phytoene. Prephytoene diphosphate <=> Diphosphate + 15-cis-Phytoene (R04218, EC 2.5.1.32). Catalysed by 15-cis-phytoene synthase: Mkms_5164.
(3) 15-cis-Phytoene => 15,9'-dicis-Phytofluene. Reaction R09653. No gene is listed for this step.
(4) 15,9'-dicis-Phytofluene => 9,15,9'-tricis-zeta-Carotene. Reaction R09654. No gene is listed for this step.
(5) 9,15,9'-tricis-zeta-Carotene => 9,9'-dicis-zeta-Carotene. Reaction R09655. No gene is listed for this step.
(6) 9,9'-dicis-zeta-Carotene => 7,9,9'-tricis-Neurosporene. Reaction R09656. No gene is listed for this step.
(7) 7,9,9'-tricis-Neurosporene => 7,9,7',9'-tetracis-Lycopene. Reaction R09658. No gene is listed for this step.
(8) 7,9,7',9'-tetracis-Lycopene => Lycopene. Reaction R07512. No gene is listed for this step.
(9) From the product of step 2: 15-cis-Phytoene => all-trans-Phytofluene. 15-cis-Phytoene + Acceptor <=> all-trans-Phytofluene + Reduced acceptor (R09692, EC 1.3.99.28, 1.3.99.29, 1.3.99.31). Catalysed by phytoene desaturase: Mkms_5163.
(10) all-trans-Phytofluene => all-trans-zeta-Carotene. all-trans-Phytofluene + Acceptor <=> all-trans-zeta-Carotene + Reduced acceptor (R04787, EC 1.3.99.28, 1.3.99.29, 1.3.99.31). Catalysed by phytoene desaturase: Mkms_5163.
(11) all-trans-zeta-Carotene => all-trans-Neurosporene. all-trans-zeta-Carotene + Reduced acceptor + Oxygen <=> all-trans-Neurosporene + 2 H2O + Acceptor (R04798, EC 1.3.99.26, 1.3.99.28, 1.3.99.31). Catalysed by phytoene desaturase: Mkms_5163.
(12) all-trans-Neurosporene => Lycopene. all-trans-Neurosporene + Reduced acceptor + Oxygen <=> Lycopene + Acceptor + 2 H2O (R04800, EC 1.3.99.26, 1.3.99.31). Catalysed by phytoene desaturase: Mkms_5163.

Further reactions:
  Prephytoene diphosphate => 15-cis-Phytoene. Prephytoene diphosphate <=> all-trans-Phytoene + Diphosphate (R07270, EC 2.5.1.32). Catalysed by 15-cis-phytoene synthase: Mkms_5164.
  gamma-Carotene => Chlorobactene. gamma-Carotene + 2 Acceptor <=> Chlorobactene + 2 Reduced acceptor (R07541, EC 1.3.99.39). Catalysed by carotenoid phi-ring synthase / carotenoid chi-ring synthase: Mkms_5168.
  beta-Carotene => beta-Isorenieratene. beta-Carotene + 2 Acceptor <=> beta-Isorenieratene + 2 Reduced acceptor (R07857, EC 1.3.99.39). Catalysed by carotenoid phi-ring synthase / carotenoid chi-ring synthase: Mkms_5168.
  beta-Isorenieratene => Isorenieratene. beta-Isorenieratene + 2 Acceptor <=> Isorenieratene + 2 Reduced acceptor (R07858, EC 1.3.99.39). Catalysed by carotenoid phi-ring synthase / carotenoid chi-ring synthase: Mkms_5168.

This pathway is Carotenoid biosynthesis - Mycobacterium sp. KMS.
KEGG pathway mkm00906
Class: Metabolism > Metabolism of terpenoids and polyketides

Modules complete in this genome:
  Lycopene biosynthesis, geranylgeranyl-PP => lycopene (M00097)
